Glyoxylate and dicarboxylate metabolism in Rickettsia conorii str. Malish 7
Subsystem of KBase model GCF_000007025.1, a genome-scale metabolic model of Rickettsia conorii str. Malish 7. It holds 4 reactions and 1 gene.
The model file names no subsystems; reactions are grouped by the subsystem or pathway that their identifiers have in BiGG, VMH, KEGG or MetaCyc, so a group may be only a fragment of its pathway.

1. (R)-3-Hydroxybutanoyl-CoA:NADP+ oxidoreductase (rxn01453_c0), EC 1.1.1.36
   NADP + (R)-3-Hydroxybutanoyl-CoA <=> NADPH + H+ + Acetoacetyl-CoA  (cytosol)
   Genes: RC_RS00285
   KEGG R01977

2. hydroxypyruvate carboxy-lyase (glycolaldehyde-forming) (rxn01014_c0), EC 4.1.1.40
   CO2 + Glycolaldehyde => H+ + Hydroxypyruvate  (cytosol)
   KEGG R01393

3. (R)-Glycerate:NAD+ oxidoreductase (rxn01280_c0), EC 1.1.1.60
   NAD + Glycerate => NADH + H+ + Tartronate semialdehyde  (cytosol)
   KEGG R01745

4. glyoxylate carboxy-lyase (dimerizing; tartronate-semialdehyde-forming) (rxn00010_c0), EC 4.1.1.47
   CO2 + Tartronate semialdehyde => 2 Glyoxalate + H+  (cytosol)
   KEGG R00013